A KEGG organism pathway
Organism: Bacillus cereus FRI-35 (Prokaryotes > Bacteria > Bacilli > Bacillus)
The steps and any description are KEGG's general ones. This genome's genes are matched to them by orthology.

Genes
- BCK_09385: glycoside hydrolase family protein [K02851; EC 2.7.8.33, 2.7.8.35]

This pathway is O-Antigen repeat unit biosynthesis - Bacillus cereus FRI-35.
KEGG pathway bcer00542
Class: Metabolism > Glycan biosynthesis and metabolism

O-antigen is a repetitive glycan polymer synthesized as the most variable part in the lipopolysaccharide (LPS) biosynthesis (map00541). Structural diversity of O-antigen repeat units results from genetic diversity as summarized here for completely sequenced Escherichia coli genomes, many of which are for pathogenic strains.
